Organism: Homo sapiens
Category: Metabolic

Summary:
A triglyceride (TG, triacylglycerol, TAG, or triacylglyceride) is an ester derived from glycerol and three fatty acids. Triglycerides are the main constituents of body fat in humans and other animals, as well as vegetable fat. They are also present in the blood to enable the bidirectional transference of adipose fat and blood glucose from the liver, and are a major component of human skin oils. (Wikipedia) De novo biosynthesis of triglycerides is also known as the phosphatidic acid pathway, and it is mainly associated with the liver and adipose tissue. All membrane-localized enzymes are coloured dark green in the image. First, dihydroxyacetone phosphate (or glycerone phosphate) from glycolysis is used by the cytosolic enzyme glycerol-3-phosphate dehydrogenase [NAD(+)] to synthesize sn-glycerol 3-phosphate. Second, the mitochondrial outer membrane enzyme glycerol-3-phosphate acyltransferase esterifies an acyl-group to the sn-1 position of sn-glycerol 3-phosphate to form 1-acyl-sn-glycerol 3-phosphate (lysophosphatidic acid or LPA). The next three steps are localized to the endoplasmic reticulum membrane. The enzyme 1-acyl-sn-glycerol-3-phosphate acyltransferase converts LPA into phosphatidic acid (1,2-diacyl-sn-glycerol 3-phosphate) by esterifying an acyl-group to the sn-2 position of the glycerol backbone. Next, magnesium-dependent phosphatidate phosphatase catalyzes the conversion of phosphatidic acid into diacylglycerol. Last, the enzyme diacylglycerol O-acyltransferase synthesizes triacylglycerol from diacylglycerol and a fatty acyl-CoA.

Reactions and transport:
1. NADH + Dihydroxyacetone phosphate + Hydrogen Ion => NAD + Glycerol 3-phosphate; enzyme: Glycerol-3-phosphate dehydrogenase [NAD(+)], cytoplasmic (GPD1)
2. Tetracosanoyl-CoA + Glycerol 3-phosphate => Coenzyme A + LPA(24:0/0:0); enzyme: Glycerol-3-phosphate acyltransferase 1, mitochondrial (GPAM)
3. Arachidonyl-CoA + LPA(24:0/0:0) => Coenzyme A + PA(24:0/20:4(5Z,8Z,11Z,14Z)); enzyme: 1-acyl-sn-glycerol-3-phosphate acyltransferase alpha (AGPAT1)
4. Water + PA(24:0/20:4(5Z,8Z,11Z,14Z)) => DG(24:0/20:4(5Z,8Z,11Z,14Z)/0:0) + Phosphate; enzyme: Phosphatidate phosphatase LPIN1 (LPIN1)
5. Arachidonyl-CoA + DG(24:0/20:4(5Z,8Z,11Z,14Z)/0:0) => Coenzyme A + TG(24:0/20:4(5Z,8Z,11Z,14Z)/20:4(5Z,8Z,11Z,14Z)); enzyme: Diacylglycerol O-acyltransferase 1 (DGAT1)

Linked pathways:
Glycolysis via Dihydroxyacetone phosphate

Proteins:
Glycerol-3-phosphate acyltransferase 1, mitochondrial (GPAM, Q9HCL2); Glycerol-3-phosphate dehydrogenase [NAD(+)], cytoplasmic (GPD1, P21695); 1-acyl-sn-glycerol-3-phosphate acyltransferase alpha (AGPAT1, Q99943); Diacylglycerol O-acyltransferase 1 (DGAT1, O75907); Phosphatidate phosphatase LPIN1 (LPIN1, Q14693)

Metabolites:
Arachidonyl-CoA; Coenzyme A; DG(24:0/20:4(5Z,8Z,11Z,14Z)/0:0); Dihydroxyacetone phosphate; Glycerol 3-phosphate; Hydrogen Ion; LPA(24:0/0:0); NAD; NADH; PA(24:0/20:4(5Z,8Z,11Z,14Z)); Phosphate; TG(24:0/20:4(5Z,8Z,11Z,14Z)/20:4(5Z,8Z,11Z,14Z)); Tetracosanoyl-CoA; Water

References:
PMID 18238778, PMID 21873652, PMID 16214399, PMID 8944226, PMID 24549054, PMID 7772607, PMID 14702039, PMID 17974005

Pathway: De Novo Triacylglycerol Biosynthesis TG(24:0/20:4(5Z,8Z,11Z,14Z)/20:4(5Z,8Z,11Z,14Z)) (SMP0020440, PW021315)